# Cardiolipin Biosynthesis CL(16:1(9Z)/20:4(5Z,8Z,11Z,14Z)/18:1(11Z)/16:1(9Z)) (SMP0093245, PW094266)

Organism: Rattus norvegicus
Category: Metabolic

## Summary
Cardiolipin (CL) is an important component of the inner mitochondrial membrane where it constitutes about 20% of the total lipid composition. It is essential for the optimal function of numerous enzymes that are involved in mitochondrial energy metabolism (Wikipedia). Cardiolipin biosynthesis occurs mainly in the mitochondria, but there also exists an alternative synthesis route for CDP-diacylglycerol that takes place in the endoplasmic reticulum. This second route may supplement this pathway. All membrane-localized enzymes are coloured dark green in the image. First, dihydroxyacetone phosphate (or glycerone phosphate) from glycolysis is used by the cytosolic enzyme glycerol-3-phosphate dehydrogenase [NAD(+)] to synthesize sn-glycerol 3-phosphate. Second, the mitochondrial outer membrane enzyme glycerol-3-phosphate acyltransferase esterifies an acyl-group to the sn-1 position of sn-glycerol 3-phosphate to form 1-acyl-sn-glycerol 3-phosphate (lysophosphatidic acid or LPA). Third, the enzyme 1-acyl-sn-glycerol-3-phosphate acyltransferase converts LPA into phosphatidic acid (PA or 1,2-diacyl-sn-glycerol 3-phosphate) by esterifying an acyl-group to the sn-2 position of the glycerol backbone. PA is then transferred to the inner mitochondrial membrane to continue cardiolipin synthesis. Fourth, magnesium-dependent phosphatidate cytidylyltransferase catalyzes the conversion of PA into CDP-diacylglycerol. Fifth, CDP-diacylglycerol--glycerol-3-phosphate 3-phosphatidyltransferase synthesizes phosphatidylglycerophosphate (PGP). Sixth, phosphatidylglycerophosphatase and protein-tyrosine phosphatase dephosphorylates PGP to form phosphatidylglycerol (PG). Last, cardiolipin synthase catalyzes the synthesis of cardiolipin by transferring a phosphatidyl group from a second CDP-diacylglycerol to PG. It requires a divalent metal cation cofactor.

## Reactions
1. NADH + Dihydroxyacetone phosphate + Hydrogen Ion => NAD + Glycerol 3-phosphate; enzyme: Glycerol-3-phosphate dehydrogenase [NAD(+)], cytoplasmic (Gpd1l)
2. Palmitoleyl-CoA + Glycerol 3-phosphate => Coenzyme A + LPA(16:1(9Z)/0:0); enzyme: Glycerol-3-phosphate acyltransferase 2, mitochondrial (Gpat2)
3. LPA(16:1(9Z)/0:0) + Arachidonyl-CoA => Coenzyme A + PA(16:1(9Z)/20:4(5Z,8Z,11Z,14Z)); enzyme: 1-acylglycerol-3-phosphate O-acyltransferase 1
4. Transport: PA(16:1(9Z)/20:4(5Z,8Z,11Z,14Z)) [Mitochondrial Outer Membrane] => PA(16:1(9Z)/20:4(5Z,8Z,11Z,14Z)) [Mitochondrial Inner Membrane]
5. Cytidine triphosphate + PA(16:1(9Z)/20:4(5Z,8Z,11Z,14Z)) => Pyrophosphate + CDP-DG(16:1(9Z)/20:4(5Z,8Z,11Z,14Z)); enzyme: Phosphatidate cytidylyltransferase (Cds2); EC 2.7.7.41
6. CDP-DG(16:1(9Z)/20:4(5Z,8Z,11Z,14Z)) + Glycerol 3-phosphate => Cytidine monophosphate + PGP(16:1(9Z)/20:4(5Z,8Z,11Z,14Z)); enzyme: CDP-diacylglycerol--glycerol-3-phosphate 3-phosphatidyltransferase (Pgs1); EC 2.7.8.5
7. Water + PGP(16:1(9Z)/20:4(5Z,8Z,11Z,14Z)) => Phosphate + PG(16:1(9Z)/20:4(5Z,8Z,11Z,14Z)); enzyme: Phosphatidylglycerophosphatase and protein-tyrosine phosphatase 1 (Ptpmt1)
8. CDP-DG(18:1(11Z)/16:1(9Z)) + PG(16:1(9Z)/20:4(5Z,8Z,11Z,14Z)) => Cytidine monophosphate + CL(16:1(9Z)/20:4(5Z,8Z,11Z,14Z)/18:1(11Z)/16:1(9Z)); enzyme: Cardiolipin synthase (CMP-forming) (Crls1)

## Linked pathways
Glycolysis via Dihydroxyacetone phosphate

## Proteins
Phosphatidate cytidylyltransferase (Cds2, G3V8W2); Phosphatidylglycerophosphatase and protein-tyrosine phosphatase 1 (Ptpmt1, G3V7B6); CDP-diacylglycerol--glycerol-3-phosphate 3-phosphatidyltransferase (Pgs1, D4A5W8); Cardiolipin synthase (CMP-forming) (Crls1, Q5U2V5); Glycerol-3-phosphate dehydrogenase [NAD(+)] (Gpd1l, D3ZAP9); Glycerol-3-phosphate acyltransferase 2, mitochondrial (Gpat2, D3ZI76); 1-acylglycerol-3-phosphate O-acyltransferase 1

## Metabolites
Arachidonyl-CoA; CDP-DG(16:1(9Z)/20:4(5Z,8Z,11Z,14Z)); CDP-DG(18:1(11Z)/16:1(9Z)); CL(16:1(9Z)/20:4(5Z,8Z,11Z,14Z)/18:1(11Z)/16:1(9Z)); Coenzyme A; Cytidine monophosphate; Cytidine triphosphate; Dihydroxyacetone phosphate; Glycerol 3-phosphate; Hydrogen Ion; LPA(16:1(9Z)/0:0); NAD; NADH; PA(16:1(9Z)/20:4(5Z,8Z,11Z,14Z)); PG(16:1(9Z)/20:4(5Z,8Z,11Z,14Z)); PGP(16:1(9Z)/20:4(5Z,8Z,11Z,14Z)); Palmitoleyl-CoA; Phosphate; Pyrophosphate; Water